Drug metabolism in Streptococcus agalactiae MRI Z1 201
Subsystem of AGORA2 Streptococcus agalactiae MRI Z1 201, a genome-scale metabolic model of Streptococcus agalactiae MRI Z1 201, version 2.01. It holds 174 reactions and 3 genes.

1. 1-hydroxy S-ibuprofen beta-glucuronidase
   1-hydroxy S-ibuprofen-glucuronide + H2O → 1-hydroxy S-ibuprofen + D-glucuronate + H+  (cytosol)
   Genes: 1154838.3.1979_56.peg

2. 1-OH-midazolam-glucuronide beta-glucuronidase
   1-OH-midazolam-glucuronide + H2O → 1-OH-midazolam + D-glucuronate  (cytosol)
   Genes: 1154838.3.1979_56.peg

3. 2-hydroxy-atorvastatin-acyl-glucuronide beta-glucuronidase
   2-hydroxy-atorvastatin-acyl-glucuronide + H2O → 2-hydroxy-atorvastatin-acid / ortho-hydroxy-atorvastatin acid + D-glucuronate + H+  (cytosol)
   Genes: 1154838.3.1979_56.peg

4. 2-hydroxy-atorvastatin-lactone-glucuronide beta-glucuronidase
   2-hydroxy-atorvastatin-lactone-glucuronide + H2O → 2-hydroxy-atorvastatin-lactone / ortho-hydroxy-atorvastatin lactone + D-glucuronate  (cytosol)
   Genes: 1154838.3.1979_56.peg

5. 2-hydroxy-S-ibuprofen beta-glucuronidase
   2-hydroxy S-ibuprofen-glucuronide + H2O → 2-hydroxy-S-ibuprofen + D-glucuronate + H+  (cytosol)
   Genes: 1154838.3.1979_56.peg

6. 2-Hydroxy Carbamazepine Glucuronide beta-glucuronidase
   2-Hydroxy Carbamazepine Glucuronide + H2O → 2-Hydroxycarbamazepine + D-glucuronate  (cytosol)
   Genes: 1154838.3.1979_56.peg

7. 2-Hydroxymetronidazole Glucuronide beta-glucuronidase
   2-Hydroxymetronidazole Glucuronide + H2O → 2-Hydroxymetronidazole + D-glucuronate  (cytosol)
   Genes: 1154838.3.1979_56.peg

8. 3-hydroxy S-ibuprofen beta-glucuronidase
   3-hydroxy S-ibuprofen-glucuronide + H2O → 3-hydroxy S-ibuprofen + D-glucuronate + H+  (cytosol)
   Genes: 1154838.3.1979_56.peg

9. 3-Hydroxy Carbamazepine Glucuronide beta-glucuronidase
   3-Hydroxy Carbamazepine Glucuronide + H2O → 3-Hydroxycarbamazepine + D-glucuronate  (cytosol)
   Genes: 1154838.3.1979_56.peg

10. 3-Hydroxydesloratadine Glucuronide beta-glucuronidase
   3-Hydroxydesloratadine Glucuronide + H2O → 3-Hydroxydesloratadine + D-glucuronate  (cytosol)
   Genes: 1154838.3.1979_56.peg

11. 3-Hydroxy N-Desethylamiodarone Glucuronide (3-Hydroxy_MDEA_Glc) (M15) beta-glucuronidase
   3-Hydroxy N-Desethylamiodarone Glucuronide (3-Hydroxy_MDEA_Glc) (M15) + H2O → 3-Hydroxy N-Desethylamiodarone (3-Hydroxy_MDEA) (M8) + D-glucuronate  (cytosol)
   Genes: 1154838.3.1979_56.peg

12. 3-Hydroxymorphinan O-Glucuronide beta-glucuronidase
   3-Hydroxymorphinan O-Glucuronide + H2O → 3-Hydroxymorphinan + D-glucuronate  (cytosol)
   Genes: 1154838.3.1979_56.peg

13. 4-Dehydroxytempol 1-O-Glucuronide beta-glucuronidase
   4-Dehydroxytempol 1-O-Glucuronide + H2O → 4-Dehydroxytempol + D-glucuronate + H+  (cytosol)
   Genes: 1154838.3.1979_56.peg

14. 4-OH-midazolam-glucuronide beta-glucuronidase
   4-OH-midazolam-glucuronide + H2O → 4-OH-midazolam + D-glucuronate  (cytosol)
   Genes: 1154838.3.1979_56.peg

15. 4-Hydroxydiclofenac Glucuronide beta-glucuronidase
   4-Hydroxydiclofenac Glucuronide + H2O → 4-Hydroxydiclofenac + D-glucuronate + H+  (cytosol)
   Genes: 1154838.3.1979_56.peg

16. 4-Hydroxybenzyl Ketoprofen Glucuronide beta-glucuronidase
   4-Hydroxybenzyl Ketoprofen Glucuronide + H2O → 4-Hydroxybenzyl Ketoprofen + D-glucuronate + H+  (cytosol)
   Genes: 1154838.3.1979_56.peg

17. 4-Hydroxy Levamisole Glucuronide beta-glucuronidase
   4-Hydroxy Levamisole Glucuronide + H2O → 4-Hydroxy Levamisole (M1) + D-glucuronate  (cytosol)
   Genes: 1154838.3.1979_56.peg

18. 4-Hydroxymethamphetamine Glucuronide beta-glucuronidase
   4-Hydroxymethamphetamine Glucuronide + H2O → 4-Hydroxymethamphetamine + D-glucuronate + H+  (cytosol)
   Genes: 1154838.3.1979_56.peg

19. 4-Hydroxypropranolol Glucuronide beta-glucuronidase
   4-Hydroxypropranolol Glucuronide + H2O → 4-Hydroxypropanolol + D-glucuronate  (cytosol)
   Genes: 1154838.3.1979_56.peg

20. 4-Hydroxy Triazolam Glucuronide beta-glucuronidase
   4-Hydroxy Triazolam Glucuronide + H2O → 4-Hydroxytriazolam + D-glucuronate  (cytosol)
   Genes: 1154838.3.1979_56.peg

21. 4-Hydroxyvoriconazole Glucuronide beta-glucuronidase
   4-Hydroxyvoriconazole Glucuronide + H2O → 4-Hydroxyvoriconazole + D-glucuronate + H+  (cytosol)
   Genes: 1154838.3.1979_56.peg

22. 5-hydroxy-fluvastatin-glucuronide beta-glucuronidase
   5-hydroxy-fluvastatin-glucuronide + H2O → 5-hydroxy-fluvastatin + D-glucuronate  (cytosol)
   Genes: 1154838.3.1979_56.peg

23. 5-Hydroxy-Sulfapyridine-O-Glucuronide beta-glucuronidase
   5-Hydroxy-Sulfapyridine-O-Glucuronide + H2O → 5-Hydroxy-Sulfapyridine + D-glucuronate + H+  (cytosol)
   Genes: 1154838.3.1979_56.peg

24. 6-beta-OH-gliclazide-glucuronide beta-glucuronidase
   6-beta-OH-gliclazide-glucuronide + H2O → 6-beta-OH-gliclazide + D-glucuronate  (cytosol)
   Genes: 1154838.3.1979_56.peg

25. 6-hydroxy-fluvastatin-glucuronide beta-glucuronidase
   6-hydroxy-fluvastatin-glucuronide + H2O → 6-hydroxy-fluvastatin + D-glucuronate  (cytosol)
   Genes: 1154838.3.1979_56.peg

26. 7-beta-OH-gliclazide beta-glucuronidase
   7-beta-OH-gliclazide-glucuronide + H2O → 7-beta-OH-gliclazide + D-glucuronate  (cytosol)
   Genes: 1154838.3.1979_56.peg

27. 7-hydroxy-Efavirenz Glucuronide beta-glucuronidase
   7-hydroxy-Efavirenz Glucuronide + H2O → 7-hydroxy-Efavirenz + D-glucuronate + H+  (cytosol)
   Genes: 1154838.3.1979_56.peg

28. 8 14-Dihydroxyefavirenz Glucuronide beta-glucuronidase
   8,14-Dihydroxyefavirenz Glucuronide + H2O → 8,14-Dihydroxyefavirenz + D-glucuronate + H+  (cytosol)
   Genes: 1154838.3.1979_56.peg

29. 8-hydroxy-Efavirenz Glucuronide beta-glucuronidase
   8-hydroxy-Efavirenz Glucuronide + H2O → 8-hydroxy-Efavirenz + D-glucuronate + H+  (cytosol)
   Genes: 1154838.3.1979_56.peg

30. Acetaminophen glucuronide beta-glucuronidase
   Acetaminophen glucuronide + H2O → acetaminophen/ paracetamol + D-glucuronate  (cytosol)
   Genes: 1154838.3.1979_56.peg

31. Acetaminophen Glucuronide beta-glucuronidase
   Acetaminophen Glucuronide + H2O → acetaminophen/ paracetamol + D-glucuronate  (cytosol)
   Genes: 1154838.3.1979_56.peg

32. Acetyl 4-Aminobenzoylglycine Glucuronide beta-glucuronidase
   Acetyl 4-Aminobenzoylglycine Glucuronide + H2O → Acetyl 4-Aminobenzoylglycine + D-glucuronate  (cytosol)
   Genes: 1154838.3.1979_56.peg

33. 4-Hydroxyalprazolam Glucuronide beta-glucuronidase
   4-Hydroxyalprazolam Glucuronide + H2O → 4-Hydroxyalprazolam + D-glucuronate  (cytosol)
   Genes: 1154838.3.1979_56.peg

34. Alpha-Hydroxyalprazolam Glucuronide beta-glucuronidase
   Alpha-Hydroxyalprazolam Glucuronide + H2O → Alpha-Hydroxyalprazolam + D-glucuronate  (cytosol)
   Genes: 1154838.3.1979_56.peg

35. Desmethylalfentanil Glucuronide (AM14 Glucuronide) beta-glucuronidase
   Desmethylalfentanil Glucuronide (AM14 Glucuronide) + H2O → Desmethylalfentanil (AM14) + D-glucuronate + H+  (cytosol)
   Genes: 1154838.3.1979_56.peg

36. AM1c-glucuronide (cyclosporine) beta-glucuronidase
   AM1c-glucuronide (cyclosporine) + H2O → AM1c (cyclosporine) + D-glucuronate  (cytosol)
   Genes: 1154838.3.1979_56.peg

37. N-(4-Hydroxyphenyl)Propanamide Glucuronide (AM5 Glucuronide) beta-glucuronidase
   N-(4-Hydroxyphenyl)Propanamide Glucuronide (AM5 Glucuronide) + H2O → N-(4-Hydroxyphenyl)Propanamide (AM5) + D-glucuronate + H+  (cytosol)
   Genes: 1154838.3.1979_56.peg

38. Desmethylnoralfentanil Glucuronide (AM6 Glucuronide) beta-glucuronidase
   Desmethylnoralfentanil Glucuronide (AM6 Glucuronide) + H2O → Desmethylnoralfentanil (AM6) + D-glucuronate + H+  (cytosol)
   Genes: 1154838.3.1979_56.peg

39. Carboxylamiodarone Glucuronide (M19) beta-glucuronidase
   Carboxylamiodarone Glucuronide (M19) + H2O → Carboxylamiodarone (M12) + D-glucuronate + H+  (cytosol)
   Genes: 1154838.3.1979_56.peg

40. Amiodarone Glucuronide (M16) beta-glucuronidase
   Amiodarone Glucuronide (M16) + H2O → Amiodarone + D-glucuronate + H+  (cytosol)
   Genes: 1154838.3.1979_56.peg

41. Amantadine M6 Glucuronide beta-glucuronidase
   Amantadine M6 Glucuronide + H2O → Oxidation Product Of M3 M6 + D-glucuronate  (cytosol)
   Genes: 1154838.3.1979_56.peg

42. 4-Aminobenzoylglycine Glucuronide beta-glucuronidase
   4-Aminobenzoylglycine Glucuronide + H2O → 4-Aminobenzoylglycine + D-glucuronate  (cytosol)
   Genes: 1154838.3.1979_56.peg

43. atorvastatin-acyl-glucuronide / G2 beta-glucuronidase
   atorvastatin-acyl-glucuronide / G2 → atorvastatin-lactone + D-glucuronate  (cytosol)
   Genes: 1154838.3.1979_56.peg

44. atorvastatin-ether-glucuronide -G1 beta-glucuronidase
   atorvastatin-ether-glucuronide -G1 + 2 H2O → atorvastatin-acid + 2 D-glucuronate  (cytosol)
   Genes: 1154838.3.1979_56.peg

45. atorvastatin-lactone-ether-glucuronide / G3 beta-glucuronidase
   atorvastatin-lactone-ether-glucuronide / G3 + H2O → atorvastatin-lactone + D-glucuronate  (cytosol)
   Genes: 1154838.3.1979_56.peg

46. Bis-(P-Hydroxy-Phenyl)-Pyridyl-2-Methane Glucuronide beta-glucuronidase
   Bis-(P-Hydroxy-Phenyl)-Pyridyl-2-Methane Glucuronide + H2O → (Bis-(P-Hydroxyphenyl)-Pyridyl-2-Methane + D-glucuronate + H+  (cytosol)
   Genes: 1154838.3.1979_56.peg

47. BILR M10 beta-glucuronidase
   BILR M10 + H2O → BILR 355 + D-glucuronate + H+  (cytosol)
   Genes: 1154838.3.1979_56.peg

48. BILR M12 beta-glucuronidase
   BILR M12 + H2O → BILR M7 + D-glucuronate + H+  (cytosol)
   Genes: 1154838.3.1979_56.peg

49. BILR M15 beta-glucuronidase
   BILR M15 + H2O → BILR M14 + D-glucuronate + H+  (cytosol)
   Genes: 1154838.3.1979_56.peg

50. BILR M16 beta-glucuronidase
   BILR M16 + H2O → BILR 355 + D-glucuronate + H+  (cytosol)
   Genes: 1154838.3.1979_56.peg

51. Bosentan Glucuronide beta-glucuronidase
   Bosentan Glucuronide + H2O → Bosentan + D-glucuronate + H+  (cytosol)
   Genes: 1154838.3.1979_56.peg

52. Benzoic Acid Glucuronide beta-glucuronidase
   Benzoic Acid Glucuronide + H2O → benzoate + D-glucuronate + H+  (cytosol)
   Genes: 1154838.3.1979_56.peg

53. S-carboxy ibuprofen beta-glucuronidase
   S-carboxy ibuprofen glucuronide + H2O → S-carboxy ibuprofen + D-glucuronate + H+  (cytosol)
   Genes: 1154838.3.1979_56.peg

54. Carbamazepine Glucuronide beta-glucuronidase
   Carbamazepine Glucuronide + H2O → Carbamazepine + D-glucuronate  (cytosol)
   Genes: 1154838.3.1979_56.peg

55. CD6168 Glucuronide beta-glucuronidase
   CD6168 Glucuronide + H2O → CD6168 + D-glucuronate + 2 H+  (cytosol)
   Genes: 1154838.3.1979_56.peg

56. Chloramphenicol 3-Glucuronide beta-glucuronidase
   Chloramphenicol 3-Glucuronide + H2O → Chloramphenicol + D-glucuronate  (cytosol)
   Genes: 1154838.3.1979_56.peg

57. Chloramphenicol Microbiota nitroreduction
   Chloramphenicol + H+ + NADPH ⇌ H2O + NADP+ + Nitrosochloramphenicol  (cytosol)
   Genes: 1154838.3.946.peg

58. Carboxycelecoxib Glucuronide beta-glucuronidase
   Carboxycelecoxib Glucuronide + H2O → Carboxycelecoxib + D-glucuronate + H+  (cytosol)
   Genes: 1154838.3.1979_56.peg

59. Celecoxib Glucuronide beta-glucuronidase
   Celecoxib Glucuronide + H2O → Celecoxib + D-glucuronate  (cytosol)
   Genes: 1154838.3.1979_56.peg

60. Clopidogrel Acyl-Beta-D-Glucuronide beta-glucuronidase
   Clopidogrel Acyl-Beta-D-Glucuronide + H2O → Clopidogrel Carboxylic Acid + D-glucuronate  (cytosol)
   Genes: 1154838.3.1979_56.peg

61. cerivastatin-M1-glucuronide beta-glucuronidase
   cerivastatin-M1-glucuronide + H2O → cerivastatin-M1 + D-glucuronate  (cytosol)
   Genes: 1154838.3.1979_56.peg

62. cerivastatin-M23-glucuronide beta-glucuronidase
   cerivastatin-M23-glucuronide + H2O → cerivastatin-M23 + D-glucuronate  (cytosol)
   Genes: 1154838.3.1979_56.peg

63. Clonazepam Microbiota nitroreduction
   Clonazepam + 3 H+ + 3 NADPH ⇌ 7-Aminoclonazepam + 2 H2O + 3 NADP+  (cytosol)
   Genes: 1154838.3.946.peg

64. Deaminated Amiodarone Glucuronide (M14) beta-glucuronidase
   Deaminated Amiodarone Glucuronide (M14) + H2O → Deaminated Amiodarone (M5) + D-glucuronate  (cytosol)
   Genes: 1154838.3.1979_56.peg

65. Diclofenac Acyl Glucuronide beta-glucuronidase
   Diclofenac Acyl Glucuronide + H2O → Diclofenac + D-glucuronate + H+  (cytosol)
   Genes: 1154838.3.1979_56.peg

66. Di-N-Desethylamiodarone Glucuronide Conjugate (DDEA_Glc) beta-glucuronidase
   Di-N-Desethylamiodarone Glucuronide Conjugate (DDEA_Glc) + H2O → Di-N-Desethylamiodarone (DDEA) + D-glucuronate  (cytosol)
   Genes: 1154838.3.1979_56.peg

67. Desmethylastemozole Glucuronide beta-glucuronidase
   Desmethylastemozole Glucuronide + H2O → Desmethylastemizole + D-glucuronate  (cytosol)
   Genes: 1154838.3.1979_56.peg

68. Cytidine Deaminase (Gemcitabine)
   Gemcitabine + H2O + H+ → 2,2-Difluorodeoxyuridine + Ammonium  (cytosol)
   Genes: 1154838.3.388.peg

69. Digoxin 16-Glucuronide beta-glucuronidase
   Digoxin 16-Glucuronide + H2O → Digoxin + D-glucuronate + H+  (cytosol)
   Genes: 1154838.3.1979_56.peg

70. Deleobuvir Glucuronide beta-glucuronidase
   Deleobuvir Glucuronide + H2O → Deleobuvir + D-glucuronate + 2 H+  (cytosol)
   Genes: 1154838.3.1979_56.peg

71. Donepezil Metabolite M11 beta-glucuronidase
   Donepezil Metabolite M11 + H2O → 6-O-Desmethyldonepezil + D-glucuronate  (cytosol)
   Genes: 1154838.3.1979_56.peg

72. Donepezil Metabolite M12 beta-glucuronidase
   Donepezil Metabolite M12 + H2O → 5-O-Desmethyl Donepezil + D-glucuronate  (cytosol)
   Genes: 1154838.3.1979_56.peg

73. Donepezil Metabolite M13 beta-glucuronidase
   Donepezil Metabolite M13 + H2O → Donepezil Metabolite M9 + D-glucuronate  (cytosol)
   Genes: 1154838.3.1979_56.peg

74. Donepezil Metabolite M14 beta-glucuronidase
   Donepezil Metabolite M14 + H2O → Donepezil Metabolite M9 + D-glucuronate  (cytosol)
   Genes: 1154838.3.1979_56.peg

75. Etravarine Dihydroxylated Glucuronide beta-glucuronidase
   Etravarine Dihydroxylated Glucuronide + H2O → Etravarine Dihydroxylated (M4, M5, M6) + D-glucuronate + H+  (cytosol)
   Genes: 1154838.3.1979_56.peg

76. Dihydroxyvoriconazole Glucuronide beta-glucuronidase
   Dihydroxyvoriconazole Glucuronide + H2O → Dihydroxyvoriconazole + D-glucuronate + H+  (cytosol)
   Genes: 1154838.3.1979_56.peg

77. Dextrorphan O-Glucuronide beta-glucuronidase
   Dextrorphan O-Glucuronide + H2O → Dextrorphan + D-glucuronate + H+  (cytosol)
   Genes: 1154838.3.1979_56.peg

78. Efavirenz Glucuronide beta-glucuronidase
   Efavirenz Glucuronide + H2O → Efavirenz + D-glucuronate + H+  (cytosol)
   Genes: 1154838.3.1979_56.peg

79. Eltrombopag Glucuronide (M2) beta-glucuronidase
   Eltrombopag Glucuronide (M2) + H2O → Eltrombopag + D-glucuronate + H+  (cytosol)
   Genes: 1154838.3.1979_56.peg

80. Eltrombopag M4 (Glucuronide Conjugate) beta-glucuronidase
   Eltrombopag M4 (Glucuronide Conjugate) + H2O → D-glucuronate + H+ + Sb_Y (Intermediate Of M4)  (cytosol)
   Genes: 1154838.3.1979_56.peg

81. Estradiol-17-glucuronide beta-glucuronidase
   17beta-estradiol 3-glucosiduronic acid + H2O → Estradiol c + D-glucuronate + H+  (cytosol)
   Genes: 1154838.3.1979_56.peg

82. Estriol-16-glucuronide beta-glucuronidase
   16-Glucuronide-estriol + H2O → Estriol c + D-glucuronate + H+  (cytosol)
   Genes: 1154838.3.1979_56.peg

83. Estrone-3-glucuronide beta-glucuronidase
   estrone 3-glucosiduronic acid + H2O → Estrone cytosol + D-glucuronate + H+  (cytosol)
   Genes: 1154838.3.1979_56.peg

84. Ezetimibe Glucuronide beta-glucuronidase
   Ezetimibe Glucuronide + H2O → Ezetimibe + D-glucuronate  (cytosol)
   Genes: 1154838.3.1979_56.peg

85. fluvstatin-glucuronide beta-glucuronidase
   fluvstatin-glucuronide + H2O → fluvastatin + D-glucuronate  (cytosol)
   Genes: 1154838.3.1979_56.peg

86. des-isopropyl-dihydro-fluvastatin-tetranor-glucuronide beta-glucuronidase
   des-isopropyl-dihydro-fluvastatin-tetranor-glucuronide + H2O → des-isopropyl-dihydro-fluvastatin-tetranor + D-glucuronate  (cytosol)
   Genes: 1154838.3.1979_56.peg

87. Galantamine Glucuronide beta-glucuronidase
   Galantamine Glucuronide + H2O → D-glucuronate + Galantamine  (cytosol)
   Genes: 1154838.3.1979_56.peg

88. Gemfibrozil 1-O-Beta-Glucuronide beta-glucuronidase
   Gemfibrozil 1-O-Beta-Glucuronide + H2O → D-glucuronate + Gemfibrozil + H+  (cytosol)
   Genes: 1154838.3.1979_56.peg

89. M3 Glucuronide beta-glucuronidase
   M3 Glucuronide + H2O → D-glucuronate + Gemfibrozil M3 (Benzoic Acid Metabolite) + H+  (cytosol)
   Genes: 1154838.3.1979_56.peg

90. M2 Glucuronide beta-glucuronidase
   M2 Glucuronide + H2O → D-glucuronate + Gemfibrozil M2 (Benzyl Alcohol Metabolite) + H+  (cytosol)
   Genes: 1154838.3.1979_56.peg

91. M1 Glucuronide beta-glucuronidase
   M1 Glucuronide + H2O → D-glucuronate + Gemfibrozil M1 (4-Ring Hydroxylated Metabolite) + H+  (cytosol)
   Genes: 1154838.3.1979_56.peg

92. glucuronide-thiomethyl-acetaminophen conjugate beta-glucuronidase
   glucuronide-thiomethyl-acetaminophen conjugate + H2O → D-glucuronate + thiomethyl-conjugate-acetaminophen  (cytosol)
   Genes: 1154838.3.1979_56.peg

93. Hesperetin 3 7-Diglucuronide beta-glucuronidase
   H2O + Hesperetin 3,7-Diglucuronide → D-glucuronate + Hesperetin 7-O-Glucuronide (Aglycone Of Hesperidin)  (cytosol)
   Genes: 1154838.3.1979_56.peg

94. Hesperetin 7-O-Glucuronide (Aglycone Of Hesperidin) beta-glucuronidase
   H2O + Hesperetin 7-O-Glucuronide (Aglycone Of Hesperidin) → D-glucuronate + Hesperetin  (cytosol)
   Genes: 1154838.3.1979_56.peg

95. Hesperetin 3 7-Diglucuronide beta-glucuronidase
   H2O + Hesperetin 3,7-Diglucuronide → D-glucuronate + Hesperetin 3-O-Glucuronide (Aglycone Of Hesperidin)  (cytosol)
   Genes: 1154838.3.1979_56.peg

96. Hesperetin 3-O-Glucuronide (Aglycone Of Hesperidin) beta-glucuronidase
   H2O + Hesperetin 3-O-Glucuronide (Aglycone Of Hesperidin) → D-glucuronate + Hesperetin  (cytosol)
   Genes: 1154838.3.1979_56.peg

97. Hesperetin 3-O-Glucuronide 7-Sulfate beta-glucuronidase
   H2O + Hesperetin 3-O-Glucuronide 7-Sulfate → D-glucuronate + H+ + Hesperetin 7-O-Sulfate  (cytosol)
   Genes: 1154838.3.1979_56.peg

98. Hesperetin 7-O-Glucuronide 3-Sulfate beta-glucuronidase
   H2O + Hesperetin 7-O-Glucuronide 3-Sulfate → D-glucuronate + H+ + Hesperetin 3-O-Sulfate  (cytosol)
   Genes: 1154838.3.1979_56.peg

99. ibuprofen acyl glucuronide beta-glucuronidase
   H2O + ibuprofen acyl glucuronide → D-glucuronate + H+ + ibuprofen-S  (cytosol)
   Genes: 1154838.3.1979_56.peg

100. Indomethacin Glucuronide beta-glucuronidase
   H2O + Indomethacin Glucuronide → D-glucuronate + H+ + Indomethacin  (cytosol)
   Genes: 1154838.3.1979_56.peg

101. Indanyl Glucuronide M1 beta-glucuronidase
   H2O + Indanyl Glucuronide M1 → D-glucuronate + H+ + Indinavir  (cytosol)
   Genes: 1154838.3.1979_56.peg

102. Isosorbide 5-Mononitrate 2-Beta-D-Glucuronide beta-glucuronidase
   H2O + Isosorbide 5-Mononitrate 2-Beta-D-Glucuronide → D-glucuronate + Isosorbide 5-Mononitrate  (cytosol)
   Genes: 1154838.3.1979_56.peg

103. Ketoprofen Glucuronide beta-glucuronidase
   H2O + Ketoprofen Glucuronide → D-glucuronate + H+ + Ketoprofen (2-(3-Benzoylphenyl)Propionic Acid)  (cytosol)
   Genes: 1154838.3.1979_56.peg

104. Losartan-N1-glucuronide beta-glucuronidase
   H2O + Losartan-N1-glucuronide → D-glucuronate + H+ + Losartan  (cytosol)
   Genes: 1154838.3.1979_56.peg

105. Losartan-M4 (glucuronide derivative) beta-glucuronidase
   H2O + Losartan-M4 (glucuronide derivative) → D-glucuronate + H+ + Losartan-E3174/ losartan-M6  (cytosol)
   Genes: 1154838.3.1979_56.peg

106. Losartan-N2-glucuronide / Losartan-M7 beta-glucuronidase
   H2O + Losartan-N2-glucuronide / Losartan-M7 → D-glucuronate + H+ + Losartan  (cytosol)
   Genes: 1154838.3.1979_56.peg

107. Midazolam-glucuronide beta-glucuronidase
   H2O + Midazolam-Glucuronide → D-glucuronate + H+ + Midazolam  (cytosol)
   Genes: 1154838.3.1979_56.peg

108. Midazolam Glucuronide beta-glucuronidase
   H2O + Midazolam Glucuronide → D-glucuronate + Midazolam  (cytosol)
   Genes: 1154838.3.1979_56.peg

109. Misonidazole Glucuronide beta-glucuronidase
   H2O + Misonidazole Glucuronide → D-glucuronate + Misonidazole  (cytosol)
   Genes: 1154838.3.1979_56.peg

110. Morphine 3-Glucuronide beta-glucuronidase
   H2O + Morphine 3-Glucuronide → D-glucuronate + H+ + Morphine  (cytosol)
   Genes: 1154838.3.1979_56.peg

111. Morphine 6-Glucuronide beta-glucuronidase
   H2O + Morphine 6-Glucuronide → D-glucuronate + H+ + Morphine  (cytosol)
   Genes: 1154838.3.1979_56.peg

112. Metronidazole Beta-D-Glucuronide beta-glucuronidase
   H2O + Metronidazole Beta-D-Glucuronide → D-glucuronate + Metronidazole  (cytosol)
   Genes: 1154838.3.1979_56.peg

113. Nisoldipine (M5) Glucuronide beta-glucuronidase
   H2O + Nisoldipine (M5) Glucuronide → D-glucuronate + H+ + Nisoldipine (M5)  (cytosol)
   Genes: 1154838.3.1979_56.peg

114. Norverapamil Glucuronide beta-glucuronidase
   H2O + H+ + Norverapamil Glucuronide → D-glucuronate + Norverapamil  (cytosol)
   Genes: 1154838.3.1979_56.peg

115. Nitrazepam Microbiota nitroreduction
   3 H+ + 3 NADPH + Nitrazepam, Benzalin, Neozepam ⇌ 7-Amino Nitrozepam + 2 H2O + 3 NADP+  (cytosol)
   Genes: 1154838.3.946.peg

116. N-Hydroxylated Phenacetin Glucuronide beta-glucuronidase
   N-Hydroxylated Phenacetin Glucuronide + H2O → N-Hydroxylated Phenacetin + D-glucuronate  (cytosol)
   Genes: 1154838.3.1979_56.peg

117. O-Desmethylepigalantamine Glucuronide beta-glucuronidase
   H2O + O-Desmethylepigalantamine Glucuronide → D-glucuronate + O-Desmethylepigalantamine  (cytosol)
   Genes: 1154838.3.1979_56.peg

118. O-Desmethylgalantamine Glucuronide beta-glucuronidase
   H2O + O-Desmethylgalantamine Glucuronide → D-glucuronate + O-Desmethylgalantamine  (cytosol)
   Genes: 1154838.3.1979_56.peg

119. Etravarine Monohydroxylated Glucuronide (M7) beta-glucuronidase
   H2O + Etravarine Monohydroxylated Glucuronide (M7) → D-glucuronate + H+ + Etravarine Monohydroxylated (M1, M2, M3)  (cytosol)
   Genes: 1154838.3.1979_56.peg

120. Phenobarbital O-Glucuronide beta-glucuronidase
   H2O + Phenobarbital O-Glucuronide → D-glucuronate + P-Hydroxyphenobarbital  (cytosol)
   Genes: 1154838.3.1979_56.peg

121. 3-(3-Hydroxyphenyl)Propionate Glucuronide beta-glucuronidase
   H2O + 3-(3-Hydroxyphenyl)Propionate Glucuronide → D-glucuronate + p-hydroxyphenylpropionic acid  (cytosol)
   Genes: 1154838.3.1979_56.peg

122. Phenacetin Glucuronide beta-glucuronidase
   H2O + Phenacetin Glucuronide → N-Hydroxylated Phenacetin + D-glucuronate  (cytosol)
   Genes: 1154838.3.1979_56.peg

123. Probenecid Acyl Beta-D-Glucuronide beta-glucuronidase
   H2O + Probenecid Acyl Beta-D-Glucuronide → D-glucuronate + H+ + Probenecid  (cytosol)
   Genes: 1154838.3.1979_56.peg

124. Prontosil Glucuronide beta-glucuronidase
   H2O + Prontosil Glucuronide → D-glucuronate + Prontosil  (cytosol)
   Genes: 1154838.3.1979_56.peg

125. Propranolol Glucuronide beta-glucuronidase
   H2O + Propranolol Glucuronide → D-glucuronate + Propranolol  (cytosol)
   Genes: 1154838.3.1979_56.peg

126. Paroxetine Mii Glucuronide beta-glucuronidase
   H2O + Paroxetine Mii Glucuronide → D-glucuronate + H+ + Paroxetine Mii  (cytosol)
   Genes: 1154838.3.1979_56.peg

127. Paroxetine Mi Glucuronide beta-glucuronidase
   H2O + Paroxetine Mi Glucuronide → D-glucuronate + H+ + Paroxetine Mi  (cytosol)
   Genes: 1154838.3.1979_56.peg

128. pitavastatin-glucuronide beta-glucuronidase
   2 H2O + pitavastatin-glucuronide → 2 D-glucuronate + 2 H+ + pitavastatin  (cytosol)
   Genes: 1154838.3.1979_56.peg

129. pravastatin glucuronide beta-glucuronidase
   H2O + pravastatin glucuronide → D-glucuronate + pravastatin  (cytosol)
   Genes: 1154838.3.1979_56.peg

130. Lactam N-Glucuronide Of R406 beta-glucuronidase
   H2O + Lactam N-Glucuronide Of R406 → D-glucuronate + H+ + R406  (cytosol)
   Genes: 1154838.3.1979_56.peg

131. Glucuronide R529 beta-glucuronidase
   H2O + Glucuronide R529 → D-glucuronate + H+ + R529  (cytosol)
   Genes: 1154838.3.1979_56.peg

132. Regorafenib-glucuronide beta-glucuronidase
   H2O + regorafenib-N-ß-glucuronide → D-glucuronate + H+ + Regorafenib  (cytosol)
   Genes: 1154838.3.1979_56.peg

133. Repaglinide Acyl-Beta-D-Glucuronide beta-glucuronidase
   H2O + Repaglinide Acyl-Beta-D-Glucuronide → D-glucuronate + H+ + Repaglinide  (cytosol)
   Genes: 1154838.3.1979_56.peg

134. SKF 104557 Carbamyl Glucuronide beta-glucuronidase
   H2O + SKF 104557 Carbamyl Glucuronide → CO2 + D-glucuronate + H+ + SKF 104557 (N-Despropyl Ropinirole)  (cytosol)
   Genes: 1154838.3.1979_56.peg

135. SKF 96990 Glucuronide beta-glucuronidase
   H2O + SKF 96990 Glucuronide → D-glucuronate + SKF 96990  (cytosol)
   Genes: 1154838.3.1979_56.peg

136. SKF 89124 Glucuronide beta-glucuronidase
   H2O + SKF 89124 Glucuronide → D-glucuronate + Hydroxy Ropinirole  (cytosol)
   Genes: 1154838.3.1979_56.peg

137. rosuvastatin-glucuronide beta-glucuronidase
   2 H2O + rosuvastatin-glucuronide → 2 D-glucuronate + 2 H+ + rosuvastatin  (cytosol)
   Genes: 1154838.3.1979_56.peg

138. R-6-Hydroxywarfarin Glucuronate beta-glucuronidase
   R-6-Hydroxywarfarin Glucuronate + H2O → R-6-Hydroxywarfarin + D-glucuronate + 2 H+  (cytosol)
   Genes: 1154838.3.1979_56.peg

139. R-7-Hydroxy Warfarin Glucuronate beta-glucuronidase
   R-7-Hydroxy Warfarin Glucuronate + H2O → R-7-Hydroxywarfarin + D-glucuronate + 2 H+  (cytosol)
   Genes: 1154838.3.1979_56.peg

140. R-8-Hydroxywarfarin Glucuronate beta-glucuronidase
   R-8-Hydroxywarfarin Glucuronate + H2O → R-8-Hydroxywarfarin + D-glucuronate + 2 H+  (cytosol)
   Genes: 1154838.3.1979_56.peg

141. SCH 488128 beta-glucuronidase
   H2O + SCH 488128 → Ezetimibe + D-glucuronate  (cytosol)
   Genes: 1154838.3.1979_56.peg

142. SCH 57871 Glucuronide beta-glucuronidase
   H2O + SCH 57871 Glucuronide → D-glucuronate + SCH 57871  (cytosol)
   Genes: 1154838.3.1979_56.peg

143. Nw 1689 Acyl Glucuronide beta-glucuronidase
   H2O + Nw 1689 Acyl Glucuronide → D-glucuronate + H+ + Nw 1689 (N-Dealkylated Safinamide)  (cytosol)
   Genes: 1154838.3.1979_56.peg

144. Sulfathiazole Glucuronide beta-glucuronidase
   H2O + Sulfathiazole Glucuronide → D-glucuronate + Sulfathiazole  (cytosol)
   Genes: 1154838.3.1979_56.peg

145. simvastatin-acyl-glucuronide beta-glucuronidase
   H2O + simvastatin-acyl-glucuronide → D-glucuronate + H+ + simvastatin dihydroxy acid form  (cytosol)
   Genes: 1154838.3.1979_56.peg

146. 2-Sulfamoylacetylphenol Glucuronide beta-glucuronidase
   H2O + 2-Sulfamoylacetylphenol Glucuronide → D-glucuronate + H+ + 2-Sulfamoylacetylphenol  (cytosol)
   Genes: 1154838.3.1979_56.peg

147. SN38 glucuronide beta-glucuronidase
   H2O + SN38 glucuronide → D-glucuronate + H+ + SN-38  (cytosol)
   Genes: 1154838.3.1979_56.peg

148. Sulfinpyrazone Glucuronide beta-glucuronidase
   H2O + Sulfinpyrazone Glucuronide → D-glucuronate + Sulfinpyrazone  (cytosol)
   Genes: 1154838.3.1979_56.peg

149. Sulfinpyrazone Sulfone Glucuronide beta-glucuronidase
   H2O + Sulfinpyrazone Sulfone Glucuronide → D-glucuronate + Sulfinpyrazone Sulfone  (cytosol)
   Genes: 1154838.3.1979_56.peg

150. Sitagliptin M3 (Ether Glucuronide Conjugate Of A Hydroxylated Derivative) beta-glucuronidase
   H2O + Sitagliptin M3 (Ether Glucuronide Conjugate Of A Hydroxylated Derivative) → D-glucuronate + Sitagliptin  (cytosol)
   Genes: 1154838.3.1979_56.peg

151. Sitagliptin M4 (N-Carbomyl Glucuronide Conjugate) beta-glucuronidase
   H2O + H+ + Sitagliptin M4 (N-Carbomyl Glucuronide Conjugate) → CO2 + D-glucuronate + Sitagliptin  (cytosol)
   Genes: 1154838.3.1979_56.peg

152. S-4-Hydroxywarfarin Glucuronate beta-glucuronidase
   S-4-Hydroxywarfarin Glucuronate + H2O → S-4-Hydroxywarfarin + D-glucuronate + 2 H+  (cytosol)
   Genes: 1154838.3.1979_56.peg

153. S-6-Hydroxywarfarin Glucuronate beta-glucuronidase
   S-6-Hydroxywarfarin Glucuronate + H2O → S-6-Hydroxywarfarin + D-glucuronate + 2 H+  (cytosol)
   Genes: 1154838.3.1979_56.peg

154. N-(2-Methyl-3-Chlorophenyl)-Anthranilic Acid beta-glucuronidase
   H2O + N-(2-Methyl-3-Chlorophenyl)-Anthranilic Acid → D-glucuronate + H+ + Tolfenamic Acid  (cytosol)
   Genes: 1154838.3.1979_56.peg

155. Troglitazone Glucuronide beta-glucuronidase
   H2O + Troglitazone Glucuronide → D-glucuronate + Troglitazone  (cytosol)
   Genes: 1154838.3.1979_56.peg

156. N-(2-Hydroxymethyl-3-Chlorophenyl)-Anthranilic Acid beta-glucuronidase
   H2O + N-(2-Hydroxymethyl-3-Chlorophenyl)-Anthranilic Acid → D-glucuronate + H+ + Tolfenamic Acid 2  (cytosol)
   Genes: 1154838.3.1979_56.peg

157. N-(2-Hydroxymethyl-3-Chloro-4-Hydroxyphenyl)-Anthranilic Acid beta-glucuronidase
   H2O + N-(2-Hydroxymethyl-3-Chloro-4-Hydroxyphenyl)-Anthranilic Acid → D-glucuronate + H+ + Tolfenamic Acid 2A  (cytosol)
   Genes: 1154838.3.1979_56.peg

158. N-(2-Formyl-3-Chlorophenyl) Anthranilic Acid beta-glucuronidase
   H2O + N-(2-Formyl-3-Chlorophenyl) Anthranilic Acid → D-glucuronate + H+ + Tolfenamic Acid 3  (cytosol)
   Genes: 1154838.3.1979_56.peg

159. Tolfenamic Acid M4A beta-glucuronidase
   H2O + Tolfenamic Acid M4A → D-glucuronate + H+ + Tolfenamic Acid 1A  (cytosol)
   Genes: 1154838.3.1979_56.peg

160. N-(2-Methyl-3- Chloro-4-Hydroxyphenyl)-Anthranilic Acid beta-glucuronidase
   H2O + N-(2-Methyl-3- Chloro-4-Hydroxyphenyl)-Anthranilic Acid → D-glucuronate + H+ + Tolfenamic Acid 1A  (cytosol)
   Genes: 1154838.3.1979_56.peg

161. Tolfenamic Acid M5A beta-glucuronidase
   H2O + Tolfenamic Acid M5A → D-glucuronate + Tolfenamic Acid 1B  (cytosol)
   Genes: 1154838.3.1979_56.peg

162. Tolfenamic Acid M5B beta-glucuronidase
   H2O + Tolfenamic Acid M5B → D-glucuronate + N-(2-Methyl-3-Chloro-5-Hydroxyphenyl)-Anthranilic Acid  (cytosol)
   Genes: 1154838.3.1979_56.peg

163. N-(2-Methyl-3-Chloro-5-Hydroxyphenyl)-Anthranilic Acid beta-glucuronidase
   H2O + N-(2-Methyl-3-Chloro-5-Hydroxyphenyl)-Anthranilic Acid → D-glucuronate + H+ + Tolfenamic Acid 1B  (cytosol)
   Genes: 1154838.3.1979_56.peg

164. N-(2-Carboxy-3-Chlorophenyl)-Anthranilic Acid beta-glucuronidase
   H2O + N-(2-Carboxy-3-Chlorophenyl)-Anthranilic Acid → D-glucuronate + H+ + Tolfenamic Acid 4  (cytosol)
   Genes: 1154838.3.1979_56.peg

165. N-(2-Methyl-3-Chloro-4-Metoxyphenyl)-Anthranilic Acid beta-glucuronidase
   H2O + N-(2-Methyl-3-Chloro-4-Metoxyphenyl)-Anthranilic Acid → D-glucuronate + H+ + Tolfenamic Acid 1X  (cytosol)
   Genes: 1154838.3.1979_56.peg

166. Telmisartan Glucuronide beta-glucuronidase
   H2O + Telmisartan Glucuronide → D-glucuronate + H+ + Telmisartan  (cytosol)
   Genes: 1154838.3.1979_56.peg

167. Tolcapone N-Acetyl Amino Glucuronide beta-glucuronidase
   H2O + Tolcapone N-Acetyl Amino Glucuronide → D-glucuronate + Tolcapone N-Acetyl Amino Metabolite  (cytosol)
   Genes: 1154838.3.1979_56.peg

168. Tolcapone Amine Glucuronide beta-glucuronidase
   H2O + Tolcapone Amine Glucuronide → D-glucuronate + Tolcapone Amine Derivative  (cytosol)
   Genes: 1154838.3.1979_56.peg

169. Tolcapone 3-Beta-D-Glucuronide beta-glucuronidase
   H2O + Tolcapone 3-Beta-D-Glucuronide → D-glucuronate + Tolcapone  (cytosol)
   Genes: 1154838.3.1979_56.peg

170. Tempol 1-O-Glucuronide And 4-O-Glucoside beta-glucuronidase
   H2O + Tempol 1-O-Glucuronide And 4-O-Glucoside → D-glucuronate + H+ + Tempol 4-O-Glucoside  (cytosol)
   Genes: 1154838.3.1979_56.peg

171. Tempol 4-O-Glucuronide beta-glucuronidase
   H2O + Tempol 4-O-Glucuronide → D-glucuronate + H+ + Tempol Hydroxylamine  (cytosol)
   Genes: 1154838.3.1979_56.peg

172. thiomethyl-sulphoxide-acetaminophen-glucuronide beta-glucuronidase
   H2O + thiomethyl-sulphoxide-acetaminophen-glucuronide → D-glucuronate + thiomethyl-sulphoxide-conjugate-acetaminophen  (cytosol)
   Genes: 1154838.3.1979_56.peg

173. Eltrombopag M3 (Glucuronide Conjugate) beta-glucuronidase
   2 S-Adenosyl-L-homocysteine + Eltrombopag M3 (Glucuronide Conjugate) + 4 H+ + 2 NADH → 2 S-Adenosyl-L-methionine + D-glucuronate + 2 NAD+ + Sb-611855 (Intermediate Of M3)  (cytosol)
   Genes: 1154838.3.1979_56.peg

174. glucuronide-conjugate of 3-methoxy-acetaminophen beta-glucuronidase
   S-Adenosyl-L-methionine + glucuronide-conjugate of 3-methoxy-acetaminophen + H2O → 3-methoxy-acetaminophen + S-Adenosyl-L-homocysteine + D-glucuronate + H+  (cytosol)
   Genes: 1154838.3.1979_56.peg